lane122s000607_bin.3.o (franciscozorrilla/soil_auxo): Lipids
Organism: an organism or community that the file does not name
12 reactions and 13 genes.
The model file names no subsystems; reactions are grouped by the subsystem or pathway that their identifiers have in BiGG, VMH, KEGG or MetaCyc, so a group may be only a fragment of its pathway.

- Acetyl-CoA + Decanoyl CoA <=> 3-Oxododecanoyl-CoA + Coenzyme A in the cytosol. Acetyl CoA C acyltransferase  decanoyl CoA (EC 2.3.1.16), encoded by k141_452362_flag_1_multi_1_0000_len_3285_3.
- Acetyl-CoA + Dodecanoyl CoA n C120CoA <=> 3-Oxotetradecanoyl-CoA + Coenzyme A in the cytosol. Acetyl CoA C acyltransferase  dodecanoyl CoA, encoded by k141_452362_flag_1_multi_1_0000_len_3285_3.
- 2 2-Methylbutanoyl-CoA + O2 => 2 Trans-2-Methylbut-2-enoyl-CoA + 2 H2O in the cytosol. Acyl CoA dehydrogenase  2 methylbutnoyl CoA (EC 1.3.99.2), encoded by k141_167294_flag_1_multi_2_0000_len_3027_2 or k141_43204_flag_0_multi_1_9966_len_3644_3.
- Decanoyl CoA + Nicotinamide adenine dinucleotide <=> Trans-Dec-2-enoyl-CoA + H+ + Nicotinamide adenine dinucleotide - reduced in the cytosol. Acyl CoA dehydrogenase  decanoyl CoA (EC 1.3.99.3), encoded by k141_275566_flag_1_multi_2_0000_len_2411_1.
- Dodecanoyl CoA n C120CoA + Nicotinamide adenine dinucleotide <=> H+ + Nicotinamide adenine dinucleotide - reduced + Trans Dodec 2 enoyl CoA in the cytosol. Acyl CoA dehydrogenase  dodecanoyl CoA, encoded by k141_275566_flag_1_multi_2_0000_len_2411_1.
- (S)-3-Hydroxydodecanoyl-CoA <=> H2O + Trans Dodec 2 enoyl CoA in the cytosol. 3 hydroxyacyl CoA dehydratase  3 hydroxydodecanoyl CoA (EC 4.2.1.17, 4.2.1.74), encoded by k141_269657_flag_1_multi_2_0000_len_2119_4 or k141_50950_flag_1_multi_2_0000_len_2080_1.
- Nicotinamide adenine dinucleotide + Palmitoyl-CoA (n-C16:0CoA) <=> H+ + Trans-Hexadec-2-enoyl-CoA + Nicotinamide adenine dinucleotide - reduced in the cytosol. Acyl-CoA dehydrogenase (hexadecanoyl-CoA), encoded by k141_275566_flag_1_multi_2_0000_len_2411_1.
- 2-Methylprop-2-enoyl-CoA + H2O + H+ <=> S 3 Hydroxyisobutyryl CoA C25H38N7O18P3S in the cytosol. Enoyl CoA hydratase  bacterial (EC 4.2.1.17), encoded by k141_269657_flag_1_multi_2_0000_len_2119_4 or k141_50950_flag_1_multi_2_0000_len_2080_1.
- Acetoacetyl-CoA + H+ + Nicotinamide adenine dinucleotide - reduced <=> S 3 Hydroxybutyryl CoA + Nicotinamide adenine dinucleotide in the cytosol. 3 hydroxyacyl CoA dehydrogenase  acetoacetyl CoA (EC 1.1.1.35), encoded by k141_525746_flag_1_multi_2_0000_len_2811_3.
- S 3 Hydroxybutyryl CoA <=> Crotonoyl-CoA + H2O in the cytosol. 3 hydroxyacyl CoA dehydratase  3 hydroxybutanoyl CoA (EC 4.2.1.150, 4.2.1.17, 4.2.1.55), encoded by k141_269657_flag_1_multi_2_0000_len_2119_4 or k141_50950_flag_1_multi_2_0000_len_2080_1.
- 3-Hydroxy-2-methylpropanoate + Nicotinamide adenine dinucleotide => H+ + S Methylmalonate semialdehyde + Nicotinamide adenine dinucleotide - reduced in the cytosol. 3 hydroxyacyl CoA dehydrogenase, no gene assigned.
- Acetyl-CoA + 17 H+ + 6 Malonyl CoA + 12 Nicotinamide adenine dinucleotide phosphate - reduced => 6 CO2 + 7 Coenzyme A + 5 H2O + 12 Nicotinamide adenine dinucleotide phosphate + Tetradecanoate (n-C14:0) in the cytosol. B-ketoacyl synthetase (n-C14:0) (EC 2.3.1.41), encoded by (k141_378342_flag_1_multi_2_0000_len_8509_11 and k141_378342_flag_1_multi_2_0000_len_8509_6 and k141_378342_flag_1_multi_2_0000_len_8509_7 and k141_736136_flag_1_multi_2_0000_len_3475_1) or (k141_318617_flag_1_multi_1_9910_len_3679_5 and k141_378342_flag_1_multi_2_0000_len_8509_11 and k141_378342_flag_1_multi_2_0000_len_8509_12 and k141_378342_flag_1_multi_2_0000_len_8509_6 and k141_736136_flag_1_multi_2_0000_len_3475_1).